One subsystem of blankName (saracardoso/Metabolic_Models), a genome-scale metabolic model of Homo sapiens: 29 reactions and 29 genes.

reaction | equation | compartment | EC | gene rule | PMID
MAR04351 | ribose-5-phosphate <-> ribulose-5-phosphate | endoplasmic reticulum | 5.3.1.6 | RPIA | 14690456, 14988808, 15234337, 2843500
MAR04354 | ribose-1-phosphate -> ribose-5-phosphate | cytosol | 5.4.2.2, 5.4.2.7 | PGM1 or PGM2 | 14953458, 3023765, 5769188, 8050998 Closed in the default model.
MAR04052 | ATP + ribose-5-phosphate -> AMP + H+ + PRPP | cytosol | 2.7.6.1 | PRPS2 or PRPS1 or PRPS1L1 | 11101685, 7572345
MAR04350 | ADP + H+ + ribose-5-phosphate <-> ATP + ribose | cytosol | 2.7.1.15 | BABAM2 or RBKS | 13295274, 17618002
MAR04841 | H+ + NADH + ribose <-> NAD+ + ribitol | cytosol | 1.2.1.5 | ALDH3B1 or ALDH3A1 or ALDH3B2 or ALDH1A3 | 15234337
MAR04352 | ribose-5-phosphate <-> ribulose-5-phosphate | cytosol | 5.3.1.6 | RPIA | 14690456, 14988808, 15234337, 2843500
Ribulose 5-Phosphate 3-Epimerase | 2 ribulose-5-phosphate <-> 2 D-xylulose-5-phosphate | cytosol | 5.1.3.1 | RPE | 4382012, 13575411
MAR04404 | D-xylulose-5-phosphate + erythrose-4-phosphate <-> fructose-6-phosphate + GAP | cytosol | 2.2.1.1 | TKTL1 or TKTL2 or TKT | 234468, 2495942, 2843500, 3089282, 5141430, 7115375, 7154948, 9924800
MAR04565 | GAP + sedoheptulose-7-phosphate <-> erythrose-4-phosphate + fructose-6-phosphate | cytosol | 2.2.1.2 | TALDO1 | 8549825
MAR04398 | 2-deoxy-D-ribose-5-phosphate <-> acetaldehyde + GAP | cytosol | 4.1.2.4 | DERA | 4989681, 9226884
MAR04501 | D-xylulose-5-phosphate + ribose-5-phosphate <-> GAP + sedoheptulose-7-phosphate | cytosol | 2.2.1.1 | TKTL1 or TKTL2 or TKT | 13385248, 2495942
MAR04477 | D-xylulose-5-phosphate -> ribulose-5-phosphate | cytosol | 5.1.3.1 | RPE or RPEL1 | 15234337, 234468, 2843500 Closed in the default model.
MAR04567 | ADP + H+ + sedoheptulose-1,7-bisphosphate -> ATP + sedoheptulose-7-phosphate | cytosol | 2.7.1.11 | PFKP or PFKL or PFKM | 4084320, 4272358 Closed in the default model.
MAR04568 | H+ + sedoheptulose-1,7-bisphosphate + UDP -> sedoheptulose-7-phosphate + UTP | cytosol | 2.7.1.11 | PFKP or PFKL or PFKM | 11945275 Closed in the default model.
MAR04710 | 2-deoxy-D-ribose-1-phosphate <-> 2-deoxy-D-ribose-5-phosphate | cytosol | 5.4.2.7 | PGM2 or ST20 | 3023765
MAR08074 | ATP + deoxyribose -> 2-deoxy-D-ribose-5-phosphate + ADP + H+ | cytosol | 2.7.1.15 | BABAM2 or RBKS | - Closed in the default model.
L-Arabinitol 4-Dehydrogenase | NAD+ + D-Arabitol <-> H+ + L-xylulose + NADH | cytosol | 3.1.1.4 | - | 16435225
Hydrolysis of Glycylphenylalanine | H2O + Glycyl-Phenylalanine -> glycine + phenylalanine | cytosol | - | - | - Closed in the default model.
MAR04304 | glucose-6-phosphate + NADP+ -> glucono-1,5-lactone-6-phosphate + H+ + NADPH | endoplasmic reticulum | 1.1.1.49 | G6PD | 15774558, 16756494, 2753047, 4169027
MAR04623 | glucono-1,5-lactone-6-phosphate + H2O -> 6-phospho-D-gluconate + H+ | endoplasmic reticulum | 3.1.1.31 | H6PD or PGLS | 3858849, 3932573, 6852020, 971315
MAR04473 | 6-phospho-D-gluconate + NADP+ -> CO2 + NADPH + ribulose-5-phosphate | endoplasmic reticulum | 1.1.1.44 | PGD | 12398160, 1504088, 15558954, 16756494, 2753047, 3943305, 6212636, 7194116, 7225115, 7623792
MAR08653 | glucono-1,5-lactone-6-phosphate + H+ + NADH <-> glucose-6-phosphate + NAD+ | endoplasmic reticulum | 3.1.1.31 | H6PD or PGLS | -
MAR04306 | glucono-1,5-lactone-6-phosphate + H+ + NADPH <-> glucose-6-phosphate + NADP+ | cytosol | 1.1.1.49 | G6PD | 15774558, 16756494, 2753047, 4169027
Glucose 6-Phosphate Dehydrogenase | 3 glucose-6-phosphate + 3 NADP+ -> 3 glucono-1,5-lactone-6-phosphate + 3 H+ + 3 NADPH | cytosol | - | G6PD | 4382012, 13575411
MAR04625 | glucono-1,5-lactone-6-phosphate + H2O -> 6-phospho-D-gluconate + H+ | cytosol | 3.1.1.31 | H6PD or PGLS | 3858849, 3932573, 6852020, 971315 Closed in the default model.
MAR04474 | 6-phospho-D-gluconate + NADP+ -> CO2 + NADPH + ribulose-5-phosphate | cytosol | 1.1.1.44 | PGD | 12398160, 1504088, 15558954, 16756494, 2753047, 3943305, 6212636, 7194116, 7225115, 7623792
MAR04476 | 6-phospho-D-gluconate + ADP + H+ <-> ATP + D-gluconic acid | cytosol | 2.3.1.57 | SAT1 or SAT2 | 10978316
Phosphogluconate Dehydrogenase | 3 6-phospho-D-gluconate + 3 NADP+ -> 3 CO2 + 3 NADPH + 3 ribulose-5-phosphate | cytosol | 1.1.1.44 | PGD | 4382012, 13575411
6-Phosphogluconolactonase | 3 glucono-1,5-lactone-6-phosphate + 3 H2O -> 3 6-phospho-D-gluconate + 3 H+ | cytosol | 3.1.1.31 | PGLS | 4382012, 13575411

Subsystem: Pentose phosphate pathway